Novobiocin biosynthesis in Propionibacterium acnes TypeIA2 P.acn31
Subsystem of Path2Models BMID000000142007, a genome-scale metabolic model of Propionibacterium acnes TypeIA2 P.acn31. It holds 2 reactions and 6 genes.
The model assigns no subsystems; reactions are grouped by the KEGG pathway of their KEGG reaction, so a group may be only a fragment of its pathway. Arrows are two-way because the pipeline did not curate directions.

1. L-tyrosine:2-oxoglutarate aminotransferase, EC 2.6.1.1, 2.6.1.5, 2.6.1.57, 2.6.1.9
   2-oxoglutarate + L-tyrosine zwitterion ⇌ 3-(4-hydroxyphenyl)pyruvate + L-glutamate  (intracellular)
   Genes: TIA2EST36_00165 or TIA2EST36_05695 or MetaCyc_GJUU_2283_MONOMER

2. Prephenate:NAD+ oxidoreductase(decarboxylating), EC 1.3.1.12, 1.3.1.43, 1.3.1.52
   prephenate + NAD(+) ⇌ NADH(2-) + CO(2) + 3-(4-hydroxyphenyl)pyruvate  (intracellular)
   Genes: TIA2EST36_05985 or MetaCyc_GJUU_1189_MONOMER or MetaCyc_GJUU_1190_MONOMER